1,3-propanediol biosynthesis (engineered) in an organism or community that the file does not name
Subsystem of HS (PaulineGHG/aucomana), a genome-scale metabolic model of an organism or community that the file does not name. It holds 5 reactions and 15 genes.

1. glucokinase (GLUCOKIN-RXN)
   D-glucopyranose + ATP -> D-glucopyranose 6-phosphate + ADP + H+  (cytosol)
   Genes: (CP000802_1_1236) or (CP000802_1_3413) or (CP000802_1_1298) or (CP000802_1_1660) or (CP000802_1_2514) or (CP000802_1_1297) or (CP000802_1_0719)

2. glucose-6-phosphate isomerase (PGLUCISOM-RXN)
   D-glucopyranose 6-phosphate <-> β-D-fructofuranose 6-phosphate  (cytosol)
   Genes: CP000802_1_4264

3. 6-phosphofructokinase (6PFRUCTPHOS-RXN)
   β-D-fructofuranose 6-phosphate + ATP -> ADP + β-D-fructose 1,6-bisphosphate + H+  (cytosol)
   Genes: (CP000802_1_1796) or (CP000802_1_4145)

4. fructose-bisphosphate aldolase (F16ALDOLASE-RXN)
   β-D-fructose 1,6-bisphosphate <-> glycerone phosphate + D-glyceraldehyde 3-phosphate  (cytosol)
   Genes: (CP000802_1_2222) or (CP000802_1_2223) or (CP000802_1_3080) or (CP000802_1_1849)

5. NAD-dependent glycerol-3-phosphate dehydrogenase (1.1.1.8-RXN)
   glycerone phosphate + NADH + H+ -> sn-glycerol 3-phosphate + NAD+  (cytosol)
   Genes: CP000802_1_3822